Arachidonic acid metabolism in Morganella morganii subsp. morganii KT
Subsystem of Path2Models BMID000000142651, a genome-scale metabolic model of Morganella morganii subsp. morganii KT. It holds 1 reaction and 1 gene.
The model assigns no subsystems; reactions are grouped by the KEGG pathway of their KEGG reaction, so a group may be only a fragment of its pathway. Arrows are two-way because the pipeline did not curate directions.

1. (5-Glutamyl)-peptide:amino-acid 5-glutamyltransferase, EC 2.3.2.2
   H(+) + an L-amino acid + leukotriene C4 <=> 5-L-glutamyl amino acid + leukotriene D4  (intracellular)
   Genes: MU9_1188